Cardiolipin Biosynthesis CL(20:5(5Z,8Z,11Z,14Z,17Z)/22:5(7Z,10Z,13Z,16Z,19Z)/20:3(11Z,14Z,17Z)/16:0) (SMP0341920)

Organism: Mus musculus
Category: Metabolite Pathway / Metabolic

Description
Cardiolipin (CL) is an important component of the inner mitochondrial membrane where it constitutes about 20% of the total lipid composition. It is essential for the optimal function of numerous enzymes that are involved in mitochondrial energy metabolism (Wikipedia). Cardiolipin biosynthesis occurs mainly in the mitochondria, but there also exists an alternative synthesis route for CDP-diacylglycerol that takes place in the endoplasmic reticulum. This second route may supplement this pathway. All membrane-localized enzymes are coloured dark green in the image. First, dihydroxyacetone phosphate (or glycerone phosphate) from glycolysis is used by the cytosolic enzyme glycerol-3-phosphate dehydrogenase [NAD(+)] to synthesize sn-glycerol 3-phosphate. Second, the mitochondrial outer membrane enzyme glycerol-3-phosphate acyltransferase esterifies an acyl-group to the sn-1 position of sn-glycerol 3-phosphate to form 1-acyl-sn-glycerol 3-phosphate (lysophosphatidic acid or LPA). Third, the enzyme 1-acyl-sn-glycerol-3-phosphate acyltransferase converts LPA into phosphatidic acid (PA or 1,2-diacyl-sn-glycerol 3-phosphate) by esterifying an acyl-group to the sn-2 position of the glycerol backbone. PA is then transferred to the inner mitochondrial membrane to continue cardiolipin synthesis. Fourth, magnesium-dependent phosphatidate cytidylyltransferase catalyzes the conversion of PA into CDP-diacylglycerol. Fifth, CDP-diacylglycerol--glycerol-3-phosphate 3-phosphatidyltransferase synthesizes phosphatidylglycerophosphate (PGP). Sixth, phosphatidylglycerophosphatase and protein-tyrosine phosphatase dephosphorylates PGP to form phosphatidylglycerol (PG). Last, cardiolipin synthase catalyzes the synthesis of cardiolipin by transferring a phosphatidyl group from a second CDP-diacylglycerol to PG. It requires a divalent metal cation cofactor.

Proteins
Glycerol-3-phosphate dehydrogenase [NAD(+)], cytoplasmic (Gpd1, P13707); Glycerol-3-phosphate dehydrogenase [NAD(+)], cytoplasmic (Gpd1, Q5DTS5); 1-Acyl-sn-glycerol-3-phosphate acyltransferase epsilon (Agpat5, Q9D1E8); 1-acyl-sn-glycerol-3-phosphate acyltransferase epsilon (Agpat5, Q8CGN6); Phosphatidate cytidylyltransferase 2 (Cds2, Q99L43); Phosphatidate cytidylyltransferase 2 (Cds2, Q6NSU1); CDP-diacylglycerol--glycerol-3-phosphate 3-phosphatidyltransferase, mitochondrial (Pgs1, Q8BHF7); CDP-diacylglycerol--glycerol-3-phosphate 3-phosphatidyltransferase, mitochondrial (Pgs1, Q8R4R7); Phosphatidylglycerophosphatase and protein-tyrosine phosphatase 1 (Ptpmt1, Q66GT5); Phosphatidylglycerophosphatase and protein-tyrosine phosphatase 1 (Ptpmt1, Q9D622); Glycerol-3-phosphate acyltransferase; Cardiolipin synthase

Genes in the diagram
Gpam, Crls1

Metabolites
Clupanodonoyl-CoA; Coenzyme A; Cytidine monophosphate; Cytidine triphosphate; Dihydroxyacetone phosphate; Eicosapentaenoyl-CoA; Glycerol 3-phosphate; Hydrogen Ion; LysoPA(20:5(5Z,8Z,11Z,14Z,17Z)/0:0); NAD; NADH; PA(20:5(5Z,8Z,11Z,14Z,17Z)/22:5(7Z,10Z,13Z,16Z,19Z)); PG(16:0/16:0); Phosphate; Pyrophosphate; Water

Reactions among these elements
1. Dihydroxyacetone phosphate + NADH => Glycerol 3-phosphate + NAD; catalyst: Glycerol-3-phosphate dehydrogenase [NAD(+)], cytoplasmic (Gpd1)
2. Eicosapentaenoyl-CoA + Glycerol 3-phosphate => Coenzyme A + LysoPA(20:5(5Z,8Z,11Z,14Z,17Z)/0:0); catalyst: Glycerol-3-phosphate acyltransferase (Gpam)
3. LysoPA(20:5(5Z,8Z,11Z,14Z,17Z)/0:0) + Clupanodonoyl-CoA => Coenzyme A + PA(20:5(5Z,8Z,11Z,14Z,17Z)/22:5(7Z,10Z,13Z,16Z,19Z)); catalyst: 1-Acyl-sn-glycerol-3-phosphate acyltransferase epsilon

References
PMID 3027100, PMID 3755721, PMID 3015943, PMID 1721057, PMID 16682971, PMID 16141072